phosphopantothenate biosynthesis I in an organism or community that the file does not name
Subsystem of bin_027 (David-Lee86/min-com-choc), a genome-scale metabolic model of an organism or community that the file does not name. It holds 4 reactions and 8 genes.

1. 5,10-Methylenetetrahydrofolate:3-methyl-2-oxobutanoate
   a 5,10-methylenetetrahydrofolate + 3-methyl-2-oxobutanoate + H2O → 2-dehydropantoate + a tetrahydrofolate  (cytosol)
   Genes: bin_027_contig14_63730_64524_+

2. (R)-Pantoate:NADP+ 2-oxidoreductase
   2-dehydropantoate + NADPH + H+ → (R)-pantoate + NADP+  (cytosol)
   Genes: (bin_027_contig1_194_862_-) or (bin_027_contig1_1_219_-)

3. pantoate-beta-alanine ligase
   β-alanine + (R)-pantoate + ATP → H+ + (R)-pantothenate + diphosphate + AMP  (cytosol)
   Genes: (bin_027_contig14_64541_65392_+) or (bin_027_contig29_34644_35018_+) or (bin_027_contig26_258253_258729_+) or (bin_027_contig29_35036_35326_+)

4. ATP:pantothenate 4'-phosphotransferase
   (R)-pantothenate + ATP → H+ + (R)-4'-phosphopantothenate + ADP  (cytosol)
   Genes: bin_027_contig11_2523_3389_-